Pathway: RNA polymerase - Ketogulonicigenium vulgare WSH-001
KEGG pathway kvl03020
Organism: Ketogulonicigenium vulgare WSH-001 (Prokaryotes > Bacteria > Alphaproteobacteria > Ketogulonicigenium)
The steps and any description are KEGG's general ones. This genome's genes are matched to them by orthology.
Class: Genetic Information Processing > Transcription

Genes
  rpoB (KVU_2112): DNA-directed RNA polymerase subunit beta [K03043; EC 2.7.7.6]
  rpoC (KVU_2111): DNA-directed RNA polymerase subunit beta' [K03046; EC 2.7.7.6]
  rpoA (KVU_2079): DNA-directed RNA polymerase, alpha subunit [K03040; EC 2.7.7.6]
  rpoZ (KVU_0164): DNA-directed RNA polymerase omega chain [K03060; EC 2.7.7.6]
